Purine synthesis in Staphylococcus aureus M0528
Subsystem of AGORA2 Staphylococcus aureus M0528, a genome-scale metabolic model of Staphylococcus aureus M0528, version 2.01. It holds 11 reactions and 12 genes.

- N6-(1,2-Dicarboxyethyl)-AMP <-> AMP + Fumarate in the cytosol. adenylsuccinate lyase (EC 4.3.2.2), encoded by U1M_RS06975.
- (S)-2-[5-Amino-1-(5-phospho-D-ribosyl)imidazole-4-carboxamido]succinate <-> 5-Amino-1-(5-Phospho-D-ribosyl)imidazole-4-carboxamide + Fumarate in the cytosol. adenylosuccinate lyase (EC 4.3.2.2), encoded by U1M_RS06975.
- 10-Formyltetrahydrofolate + 5-Amino-1-(5-Phospho-D-ribosyl)imidazole-4-carboxamide <-> 5-Formamido-1-(5-phospho-D-ribosyl)imidazole-4-carboxamide + 5,6,7,8-Tetrahydrofolate in the cytosol. Phosphoribosylaminoimidazolecarboxamide Formyltransferase (EC 2.1.2.3), encoded by 1158682.3.954_12.peg.
- H2O + IMP <-> 5-Formamido-1-(5-phospho-D-ribosyl)imidazole-4-carboxamide in the cytosol. IMP Cyclohydrolase (EC 2.1.2.3, 3.5.4.10), encoded by 1158682.3.954_12.peg.
- L-glutamine + H2O + 5-Phospho-alpha-D-ribose 1-diphosphate -> L-glutamate + Diphosphate + 5-Phospho-beta-D-ribosylamine in the cytosol. Glutamine Phosphoribosyldiphosphate Amidotransferase (EC 2.4.2.14), encoded by 1158682.3.951.peg.
- ATP + Glycine + 5-Phospho-beta-D-ribosylamine -> ADP + N1-(5-Phospho-D-ribosyl)glycinamide + H+ + phosphate in the cytosol. phosphoribosylglycinamide synthetase (EC 6.3.4.13), encoded by 1158682.3.955.peg.
- 10-Formyltetrahydrofolate + N1-(5-Phospho-D-ribosyl)glycinamide -> N2-Formyl-N1-(5-phospho-D-ribosyl)glycinamide + H+ + 5,6,7,8-Tetrahydrofolate in the cytosol. phosphoribosylglycinamide formyltransferase, irreversible (EC 2.1.2.2), encoded by 1158682.3.953_3.peg.
- ATP + N2-Formyl-N1-(5-phospho-D-ribosyl)glycinamide + L-glutamine + H2O -> ADP + 2-(Formamido)-N1-(5-phospho-D-ribosyl)acetamidine + L-glutamate + H+ + phosphate in the cytosol. Phosphoribosylformylglycinamidine Synthase (EC 6.3.5.3), encoded by 1158682.3.948_7.peg or 1158682.3.949_6.peg or 1158682.3.950_5.peg.
- ATP + 2-(Formamido)-N1-(5-phospho-D-ribosyl)acetamidine -> ADP + 5-amino-1-(5-phospho-D-ribosyl)imidazole + 2 H+ + phosphate in the cytosol. phosphoribosylaminoimidazole synthase (EC 6.3.3.1), encoded by 1158682.3.952_8.peg.
- 5-amino-1-(5-phospho-D-ribosyl)imidazole + ATP + Bicarbonate -> 5-amino-1-(5-phospho-D-ribosyl)imidazole-4-carboxylate + ADP + H+ + phosphate in the cytosol. Phosphoribosylaminoimidazole carboxylase (EC 4.1.1.21), encoded by 1158682.3.945_22.peg or 1158682.3.946_15.peg.
- 5-amino-1-(5-phospho-D-ribosyl)imidazole-4-carboxylate + L-aspartate + ATP -> (S)-2-[5-Amino-1-(5-phospho-D-ribosyl)imidazole-4-carboxamido]succinate + ADP + H+ + phosphate in the cytosol. phosphoribosylaminoimidazolesuccinocarboxamide synthase (EC 6.3.2.6), encoded by 1158682.3.947_10.peg.

Genes: U1M_RS06975, 1158682.3.954_12.peg, 1158682.3.945_22.peg, 1158682.3.946_15.peg, 1158682.3.953_3.peg, 1158682.3.951.peg, 1158682.3.955.peg, 1158682.3.952_8.peg, 1158682.3.947_10.peg, 1158682.3.948_7.peg, 1158682.3.949_6.peg, 1158682.3.950_5.peg